TBepi3256_SEED_model (celawson87/reverseEcology): Glycine, serine and threonine metabolism
Organism: an organism or community that the file does not name
17 reactions and 20 genes.
The model file names no subsystems; reactions are grouped by the subsystem or pathway that their identifiers have in BiGG, VMH, KEGG or MetaCyc, so a group may be only a fragment of its pathway.

1. L-Homoserine:NADP+ oxidoreductase (rxn01302_c0), EC 1.1.1.3
   NADP + L-Homoserine <=> H+ + L-Aspartate4-semialdehyde + NADPH  (cytosol_0)
   Genes: TBepi3256_CDS_1317

2. L-Homoserine:NAD+ oxidoreductase (rxn01301_c0), EC 1.1.1.3
   NAD + L-Homoserine <=> H+ + L-Aspartate4-semialdehyde + NADH  (cytosol_0)
   Genes: TBepi3256_CDS_1317

3. 3-Phospho-D-glycerate:NAD+ 2-oxidoreductase (rxn01101_c0), EC 1.1.1.95
   NAD + 3-Phosphoglycerate <=> H+ + NADH + 3-Phosphonooxypyruvate  (cytosol_0)
   Genes: TBepi3256_CDS_300 or TBepi3256_CDS_1326

4. 3-Phosphoserine:2-oxoglutarate aminotransferase (rxn02914_c0), EC 2.6.1.52
   phosphoserine + 2-Oxoglutarate <=> 3-Phosphonooxypyruvate + L-Glutamate  (cytosol_0)
   Genes: TBepi3256_CDS_298

5. ATP:L-homoserine O-phosphotransferase (rxn01300_c0), EC 2.7.1.39
   ATP + L-Homoserine <=> O-Phospho-L-homoserine + ADP  (cytosol_0)
   Genes: TBepi3256_CDS_245

6. O-Phospho-L-homoserine phospho-lyase (adding water) (rxn01069_c0), EC 4.2.99.2
   H2O + O-Phospho-L-homoserine => L-Threonine + H+ + Phosphate  (cytosol_0)
   Genes: TBepi3256_CDS_802 or TBepi3256_CDS_1316

7. L-Threonine acetaldehyde-lyase (rxn00541_c0), EC 4.1.2.5
   L-Threonine <=> Acetaldehyde + Glycine  (cytosol_0)
   Genes: TBepi3256_CDS_1129

8. glycine:lipoylprotein oxidoreductase (decarboxylating and (rxn06377_c0), EC 1.4.4.2
   H+ + Lipoylprotein + Glycine => CO2 + S-Aminomethyldihydrolipoylprotein  (cytosol_0)
   Genes: TBepi3256_CDS_602 or TBepi3256_CDS_603

9. S-aminomethyldihydrolipoylprotein:(6S)-tetrahydrofolate (rxn06600_c0), EC 2.1.2.10
   Tetrahydrofolate + S-Aminomethyldihydrolipoylprotein => NH3 + 5-10-Methylenetetrahydrofolate + Dihydrolipolprotein  (cytosol_0)
   Genes: TBepi3256_CDS_587 and TBepi3256_CDS_601

10. 5,10-Methylenetetrahydrofolate:glycine hydroxymethyltransferase (rxn00692_c0), EC 2.1.2.1
   H2O + 5-10-Methylenetetrahydrofolate + Glycine <=> Tetrahydrofolate + L-Serine  (cytosol_0)
   Genes: TBepi3256_CDS_1254

11. L-Serine hydro-lyase (adding indoleglycerol-phosphate) (rxn01964_c0), EC 4.2.1.20
   Indoleglycerol phosphate + L-Serine => L-Tryptophan + Glyceraldehyde3-phosphate + H2O  (cytosol_0)
   Genes: TBepi3256_CDS_1578 and TBepi3256_CDS_1577

12. dihydrolipoylprotein:NAD+ oxidoreductase (rxn06493_c0), EC 1.8.1.4
   NAD + Dihydrolipolprotein <=> H+ + NADH + Lipoylprotein  (cytosol_0)
   Genes: (TBepi3256_CDS_587 and TBepi3256_CDS_602 and TBepi3256_CDS_603) or (TBepi3256_CDS_587 and unknown gene)

13. Aminoacetic acid:oxygen oxidoreductase (deaminating) (rxn00269_c0), EC 1.4.3.3
   H2O + O2 + Glycine => NH3 + Glyoxalate + H2O2  (cytosol_0)
   Genes: TBepi3256_CDS_1465

14. L-threonine ammonia-lyase (rxn00737_c0), EC 4.3.1.19
   L-Threonine => NH3 + 2-Oxobutyrate  (cytosol_0)
   Genes: TBepi3256_CDS_1383

15. ATP:L-aspartate 4-phosphotransferase (rxn00337_c0), EC 2.7.2.4
   H+ + ATP + L-Aspartate <=> 4-Phospho-L-aspartate + ADP  (cytosol_0)
   Genes: TBepi3256_CDS_271

16. L-Aspartate-4-semialdehyde:NADP+ oxidoreductase (phosphorylating) (rxn01643_c0), EC 1.2.1.11
   4-Phospho-L-aspartate + NADPH => NADP + L-Aspartate4-semialdehyde + Phosphate  (cytosol_0)
   Genes: TBepi3256_CDS_270

17. L-O-Phosphoserine phosphohydrolase (rxn00420_c0), EC 3.1.3.3
   phosphoserine + H2O => H+ + Phosphate + L-Serine  (cytosol_0)
   Genes: TBepi3256_CDS_832

Genes: TBepi3256_CDS_1129, TBepi3256_CDS_1317, TBepi3256_CDS_300, TBepi3256_CDS_1326, TBepi3256_CDS_1383, TBepi3256_CDS_602, TBepi3256_CDS_603, TBepi3256_CDS_802, TBepi3256_CDS_1316, TBepi3256_CDS_1578, TBepi3256_CDS_1577, TBepi3256_CDS_1465, TBepi3256_CDS_298, TBepi3256_CDS_245, TBepi3256_CDS_1254, TBepi3256_CDS_271, TBepi3256_CDS_587, TBepi3256_CDS_601, TBepi3256_CDS_270, TBepi3256_CDS_832